Pathway: Pinene, camphor and geraniol degradation - Cobetia sp. 4B
KEGG pathway cobb00907
Organism: Cobetia sp. 4B (Prokaryotes > Bacteria > other Gammaproteobacteria > Cobetia)
Genes are placed on KEGG's reference pathway by orthology. The organism may not use every step.
Class: Metabolism > Metabolism of terpenoids and polyketides

Reactions
* 3-Hydroxy-3-(4-methylpent-3-en-1-yl)glutaryl-CoA => 7-Methyl-3-oxo-6-octenoyl-CoA. 3-Hydroxy-3-(4-methylpent-3-en-1-yl)glutaryl-CoA <=> 7-Methyl-3-oxo-6-octenoyl-CoA + Acetate (R08090, EC 4.1.3.4). Catalysed by hydroxymethylglutaryl-CoA lyase: H2O77_12930.
* 7-Methyl-3-oxo-6-octenoyl-CoA => 5-Methylhex-4-enoyl-CoA. 7-Methyl-3-oxo-6-octenoyl-CoA + CoA <=> 5-Methylhex-4-enoyl-CoA + Acetyl-CoA (R08091, EC 2.3.1.16). Catalysed by acetyl-CoA acyltransferase: fadA (H2O77_02965).
* (2E)-5-Methylhexa-2,4-dienoyl-CoA => 3-Hydroxy-5-methylhex-4-enoyl-CoA. (2E)-5-Methylhexa-2,4-dienoyl-CoA + H2O <=> 3-Hydroxy-5-methylhex-4-enoyl-CoA (R08093, EC 4.2.1.17). Catalysed by 3-hydroxyacyl-CoA dehydrogenase / enoyl-CoA hydratase / 3-hydroxybutyryl-CoA epimerase / enoyl-CoA isomerase: fadB (H2O77_02960).
* 3-Hydroxy-5-methylhex-4-enoyl-CoA => 5-Methyl-3-oxo-4-hexenoyl-CoA. 3-Hydroxy-5-methylhex-4-enoyl-CoA + NAD+ <=> 5-Methyl-3-oxo-4-hexenoyl-CoA + NADH + H+ (R08094, EC 1.1.1.35). Catalysed by 3-hydroxyacyl-CoA dehydrogenase / enoyl-CoA hydratase / 3-hydroxybutyryl-CoA epimerase / enoyl-CoA isomerase: fadB.
* 5-Methyl-3-oxo-4-hexenoyl-CoA => 3-Methylcrotonyl-CoA. 5-Methyl-3-oxo-4-hexenoyl-CoA + CoA <=> 3-Methylcrotonyl-CoA + Acetyl-CoA (R08095, EC 2.3.1.16). Catalysed by acetyl-CoA acyltransferase: fadA.
* cis-2-Methyl-5-isopropylhexa-2,5-dienoyl-CoA => 3-Hydroxy-2,6-dimethyl-5-methylene-heptanoyl-CoA. cis-2-Methyl-5-isopropylhexa-2,5-dienoyl-CoA + H2O <=> 3-Hydroxy-2,6-dimethyl-5-methylene-heptanoyl-CoA (R06411, EC 4.2.1.17). Catalysed by 3-hydroxyacyl-CoA dehydrogenase / enoyl-CoA hydratase / 3-hydroxybutyryl-CoA epimerase / enoyl-CoA isomerase: fadB.
* trans-2-Methyl-5-isopropylhexa-2,5-dienoyl-CoA => 3-Hydroxy-2,6-dimethyl-5-methylene-heptanoyl-CoA. trans-2-Methyl-5-isopropylhexa-2,5-dienoyl-CoA + H2O <=> 3-Hydroxy-2,6-dimethyl-5-methylene-heptanoyl-CoA (R06412, EC 4.2.1.17). Catalysed by 3-hydroxyacyl-CoA dehydrogenase / enoyl-CoA hydratase / 3-hydroxybutyryl-CoA epimerase / enoyl-CoA isomerase: fadB.
